Alanine and aspartate metabolism in Enterococcus faecium Com12
Subsystem of AGORA2 Enterococcus faecium Com12, a genome-scale metabolic model of Enterococcus faecium Com12, version 2.01. It holds 7 reactions and 8 genes.

- L-alanine ⇌ D-alanine in the cytosol. Alanine Racemase (EC 5.1.1.1), encoded by 565662.4.1475.peg.
- 2 D-alanine + ATP → ADP + D-Alanyl-D-alanine + H+ + phosphate in the cytosol. D-alanine--D-alanine ligase (EC 6.3.2.4), no gene assigned.
- N(omega)-(L-Arginino)succinate ⇌ L-arginine + Fumarate in the cytosol. Argininosuccinate Lyase (EC 4.3.2.1), encoded by 565662.4.623_25.peg.
- N-acetyl-L-aspartate(2-) + H2O → Acetate + L-aspartate in the cytosol. N-Acetyl-L-Aspartate Amidohydrolase (EC 3.5.1.15), encoded by EFVG_RS05070.
- L-aspartate + ATP + L-glutamine + H2O → AMP + L-asparagine + L-glutamate + H+ + Diphosphate in the cytosol. Asparagine Synthase (Glutamine-Hydrolysing) (EC 6.3.5.4), encoded by 565662.4.114_11.peg.
- L-asparagine + H2O → L-aspartate + Ammonium in the cytosol. L-Asparagine Amidohydrolase / Cyanoamino Acid Metabolism / Nitrogen Metabolism Ec:3.5.1.1 Ec:3.5.1.38, encoded by 565662.4.2149_15.peg.
- 2-Oxoglutarate + L-aspartate ⇌ L-glutamate + Oxaloacetate in the cytosol. Aspartate Transaminase (EC 2.6.1.1), encoded by 565662.4.1139.peg or 565662.4.1656.peg or 565662.4.805.peg.

Genes: 565662.4.1475.peg, 565662.4.623_25.peg, 565662.4.114_11.peg, 565662.4.1139.peg, 565662.4.1656.peg, 565662.4.805.peg, EFVG_RS05070, 565662.4.2149_15.peg